AGORA2 Escherichia coli KTE101: Pentose and glucuronate interconversions
Organism: Escherichia coli KTE101
28 reactions and 43 genes.

1. 2-dehydro-3-deoxy-D-pentonate aldolase (2DDPENGAL)
   2-Dehydro-3-deoxy-L-pentonate <=> glycolaldehyde + Pyruvate  (cytosol)
   Genes: WP_001198699.1

2. 2-Dehydro-3-deoxy-D-fuconate glycolaldehyde (DHDOFGA)
   2-Dehydro-3-deoxy-D-fuconate <=> (R)-lactaldehyde + Pyruvate  (cytosol)
   Genes: WP_001198699.1

3. lacaldehyde reductase (R-propane-1,2-diol forming) (LCARR), EC 1.1.1.77
   H+ + (R)-lactaldehyde + NADH <=> (R)-propane-1,2-diol + NAD+  (cytosol)
   Genes: WP_001594435.1 or A1WM_RS14850
   MetaNetX MNXR30684

4. arabinose-5-phosphate isomerase (A5PISO), EC 5.3.1.13
   D-ribulose 5-phosphate(2-) <=> D-Arabinose 5-phosphate  (cytosol)
   Genes: A1WM_RS12740 or A1WM_RS14640
   MetaNetX MNXR300

5. ATP:D-arabinose 5-phosphotransferase (ARABDPT)
   D-Arabinose + ATP <=> ADP + D-Arabinose 5-phosphate + H+  (cytosol)
   Genes: A1WM_RS10285
   MetaNetX MNXR8073

6. altronate hydrolase (ALTRH), EC 4.2.1.7
   D-Altronate => 2-Dehydro-3-deoxy-D-gluconate + H2O  (cytosol)
   Genes: A1WM_RS13270
   MetaNetX MNXR686

7. 2-dehydro-3-deoxygluconokinase (DDGLK), EC 2.7.1.178, 2.7.1.45
   2-Dehydro-3-deoxy-D-gluconate + ATP => 2-Dehydro-3-deoxy-D-gluconate 6-phosphate + ADP + H+  (cytosol)
   Genes: A1WM_RS11245

8. 2-deoxy-D-gluconate 3-dehydrogenase (DGC3D2)
   2-Dehydro-3-deoxy-D-gluconate + NAD+ <=> 2,5-Diketo-3-deoxy-D-gluconate + H+ + NADH  (cytosol)
   Genes: WP_001594445.1 or A1WM_RS14645

9. L-arabinose isomerase (ARAI), EC 5.3.1.4
   L-arabinose <=> L-Ribulose  (cytosol)
   Genes: (WP_000151734.1 or A1WM_RS06495) or (A1WM_RS20835 or A1WM_RS18615 or WP_001594126.1)
   MetaNetX MNXR5440

10. 2-deoxy-D-gluconate 3-dehydrogenase (DOGDH)
   2-Deoxy-D-gluconate + NAD+ <=> 3-Dehydro-2-deoxy-D-gluconate + H+ + NADH  (cytosol)
   Genes: WP_001594445.1 or A1WM_RS14645

11. D ribose aldose ketose isomerase (DRIBI)
   D-ribose <=> D-ribulose  (cytosol)
   Genes: A1WM_RS22560
   MetaNetX MNXR71594

12. L-Galactono-1,4-lactone:oxygen 3-oxidoreductase (GLACOR)
   L-Galactono-1,4-lactone + O2 <=> L-ascorbate + Hydrogen peroxide + H+  (cytosol)
   Genes: WP_000853970.1

13. ATP:D-galacturonate 1-phosphotransferase (GLRNTPT)
   ATP + D-Galacturonate <=> ADP + D-Galacturonate 1-phosphate  (cytosol)
   Genes: WP_001295424.1

14. glucuronate isomerase (D-glucuronate) (GUI1), EC 5.3.1.12
   D-glucuronate <=> D-Fructuronate  (cytosol)
   Genes: (WP_000187441.1 or A1WM_RS13265) or WP_001594219.1
   MetaNetX MNXR2849

15. Mannonate oxidoreductase (MANAO), EC 1.1.1.57
   D-Mannonate + NAD+ <=> D-Fructuronate + H+ + NADH  (cytosol)
   Genes: (WP_000848214.1 or A1WM_RS07125) or WP_000208224.1
   MetaNetX MNXR3421

16. glucuronate isomerase (D-galacturonate) (GUI2), EC 5.3.1.12
   D-Galacturonate <=> D-Tagaturonate  (cytosol)
   Genes: (WP_000187441.1 or A1WM_RS13265) or WP_001594219.1
   MetaNetX MNXR84894

17. tagaturonate reductase (TAGURr), EC 1.1.1.58
   D-Altronate + NAD+ <=> H+ + NADH + D-Tagaturonate  (cytosol)
   Genes: WP_001594098.1 or A1WM_RS21225
   MetaNetX MNXR4977

18. 3-keto-L-gulonate 6-phosphate decarboxylase (KG6PDC), EC 4.1.1.85
   3-keto-L-gulonate-6-phosphate + H+ => CO2 + L-Xylulose 5-phosphate  (cytosol)
   Genes: A1WM_RS07745
   MetaNetX MNXR3177

19. L-ribulose-5-phosphate 3-epimerase (RB5PE), EC 5.1.3.22, 5.-.-.-
   L-Ribulose 5-phosphate <=> L-Xylulose 5-phosphate  (cytosol)
   Genes: 1182700.3.2274_38.peg
   MetaNetX MNXR5347

20. D-mannonate hydrolyase (MNNH), EC 4.2.1.8
   D-Mannonate => 2-Dehydro-3-deoxy-D-gluconate + H2O  (cytosol)
   Genes: WP_000438582.1 or A1WM_RS07130
   MetaNetX MNXR3617

21. ATP:D-ribulose-5-phosphate 1-phosphotransferase (PRKIN), EC 2.7.1.19
   ATP + D-ribulose 5-phosphate(2-) <=> ADP + H+ + D-Ribulose 1,5-bisphosphate  (cytosol)
   Genes: WP_001274680.1 or A1WM_RS06850
   MetaNetX MNXR8268

22. L-ribulose-phosphate 4-epimerase (RBP4E), EC 5.1.3.4
   L-Ribulose 5-phosphate <=> D-xylulose 5-phosphate(2-)  (cytosol)
   Genes: WP_000888668.1 or A1WM_RS06500
   MetaNetX MNXR4588

23. Rhamnulokinase (RMK2), EC 2.7.1.5
   ATP + L-xylulose <=> ADP + H+ + L-Xylulose 1-phosphate  (cytosol)
   Genes: WP_000144050.1 or A1WM_RS09230
   MetaNetX MNXR73818

24. UDP-glucose 4,6-hydro-lyase (UDP-4-dehydro-6-deoxy-D-glucose-forming) (UDPG46HL)
   UDPglucose <=> H2O + UDP-4-dehydro-6-deoxy-D-glucose  (cytosol)
   Genes: WP_000438582.1 or A1WM_RS07130

25. UDPglucoseNAD+ oxidoreductase (UDPGDr), EC 1.1.1.22
   H2O + 2 NAD+ + UDPglucose <=> 3 H+ + 2 NADH + UDP-D-glucuronate  (cytosol)
   Genes: WP_001594227.1 or A1WM_RS18695
   MetaNetX MNXR70030

26. xylose isomerase (XYLI1), EC 5.3.1.5
   aldehydo-D-xylose <=> D-xylulose  (cytosol)
   Genes: (WP_001149592.1 or A1WM_RS11030) or (WP_000790009.1 or A1WM_RS08605)
   MetaNetX MNXR93714

27. 3-Dehydro-L-gulonate:NAD+ 2-oxidoreductase (3DGUR), EC 1.1.1.130
   3-dehydro-L-gulonate + NADP+ <=> (4R,5S)-4,5,6-trihydroxy-2,3-dioxohexanoate + H+ + NADPH  (cytosol)
   Genes: A1WM_RS10985 or A1WM_RS10985
   MetaNetX MNXR5409

28. 2,3 dioxo-L-gulonate reductase (DOGULNR), EC 1.1.1.-
   (4R,5S)-4,5,6-trihydroxy-2,3-dioxohexanoate + H+ + NADH => 3-dehydro-L-gulonate + NAD+  (cytosol)
   Genes: A1WM_RS10985 or A1WM_RS10985
   MetaNetX MNXR1722

Genes: WP_001198699.1, A1WM_RS10985, A1WM_RS12740, A1WM_RS14640, A1WM_RS13270, A1WM_RS10285, WP_000151734.1, A1WM_RS06495, A1WM_RS20835, A1WM_RS18615, WP_001594126.1, A1WM_RS11245, WP_001594445.1, A1WM_RS14645, A1WM_RS22560, WP_000853970.1, WP_001295424.1, WP_000187441.1, A1WM_RS13265, WP_001594219.1, A1WM_RS07745, WP_001594435.1, A1WM_RS14850, WP_000848214.1, A1WM_RS07125, WP_000208224.1, WP_000438582.1, A1WM_RS07130, WP_001274680.1, A1WM_RS06850, 1182700.3.2274_38.peg, WP_000888668.1, A1WM_RS06500, WP_000144050.1, A1WM_RS09230, WP_001594098.1, A1WM_RS21225, WP_001594227.1, A1WM_RS18695, WP_001149592.1, A1WM_RS11030, WP_000790009.1, A1WM_RS08605